Path2Models BMID000000142252: Ether lipid metabolism
Organism: Stenotrophomonas maltophilia D457
6 reactions and 2 genes.
The model assigns no subsystems; reactions are grouped by the KEGG pathway of their KEGG reaction, so a group may be only a fragment of its pathway. Arrows are two-way because the pipeline did not curate directions.

1. Plasmanylcholine 2-acylhydrolase (MNXR47457_i), EC 3.1.1.4
   1-alkyl-sn-glycero-3-phosphocholine + fatty acid anion <=> 2-acyl-1-alkyl-sn-glycero-3-phosphocholine + H2O  (intracellular)
   Genes: SMD_2796
   KEGG R07387

2. Acyl-CoA:1-alkyl-sn-glycero-3-phosphocholine O-acyltransferase (MNXR7814_i), EC 2.3.1.23, 2.3.1.63
   1-alkyl-sn-glycero-3-phosphocholine + acyl-CoA <=> CoA + 2-acyl-1-alkyl-sn-glycero-3-phosphocholine  (intracellular)
   Genes: SMD_2796
   KEGG R03438

3. Plasmenylethanolamine 2-acylhydrolase (MNXR36416_i), EC 3.1.1.4
   1-(alk-1-enyl)-sn-glycero-3-phosphoethanolamine + fatty acid anion <=> 1-(alk-1-enyl)-2-acyl-sn-glycero-3-phosphoethanolamine + H2O  (intracellular)
   Genes: SMD_2796
   KEGG R07379

4. Plasmenylethanolamine ethanolamine phosphohydrolase (MNXR17265_i), EC 3.1.4.3
   H(+) + phosphoethanolamine + 1-O-(alk-1-enyl)-2-O-acylglycerol <=> 1-(alk-1-enyl)-2-acyl-sn-glycero-3-phosphoethanolamine + H2O  (intracellular)
   Genes: SMD_1690
   KEGG R07381

5. Acyl-CoA:1-alkenylglycerophosphoethanolamine O-acyltransferase (MNXR26371_i), EC 2.3.1.121
   CoA + 1-(alk-1-enyl)-2-acyl-sn-glycero-3-phosphoethanolamine <=> acyl-CoA + 1-(alk-1-enyl)-sn-glycero-3-phosphoethanolamine  (intracellular)
   Genes: SMD_2796
   KEGG R04413

6. R07384 (MNXR17268_i), EC 2.7.8.1
   H(+) + 1-(alk-1-enyl)-2-acyl-sn-glycero-3-phosphoethanolamine + CMP <=> 1-O-(alk-1-enyl)-2-O-acylglycerol + CDP-ethanolamine(1-)  (intracellular)
   Genes: SMD_1690
   KEGG R07384

Genes: SMD_2796, SMD_1690